iLca12A_640 (Fxe/biomodels): Coenzyme A Biosynthesis
Organism: an organism or community that the file does not name
9 reactions and 5 genes.

1. L-Aspartate 1-carboxy-lyase, EC 4.1.1.11, 4.1.1.15
   L-Aspartate + H+ => CO2 + beta-Alanine  (cytoplasm)
   Genes: peg470

2. 5,10-Methylenetetrahydrofolate:3-methyl-2-oxobutanoate, EC 2.1.2.11
   H2O + 3-Methyl-2-oxobutanoate + 5-10-Methylenetetrahydrofolate <=> Tetrahydrofolate + 2-Dehydropantoate  (cytoplasm)

3. Pantothenate sodium symporter
   PAN [extracellular] + Na+ [extracellular] <=> PAN [cytoplasm] + Na+ [cytoplasm]

4. ATP:pantothenate 4'-phosphotransferase, EC 2.7.1.33
   ATP + PAN <=> ADP + 4-phosphopantothenate  (cytoplasm)
   Genes: peg2233

5. phosphopantothenate-cysteine ligase, EC 6.3.2.5
   CTP + L-Cysteine + 4-phosphopantothenate => PPi + CMP + (R)-4'-Phosphopantothenoyl-L-cysteine  (cytoplasm)
   Genes: peg1333

6. N-[(R)-4'-Phosphopantothenoyl]-L-cysteine carboxy-lyase, EC 4.1.1.36
   H+ + (R)-4'-Phosphopantothenoyl-L-cysteine => CO2 + Phosphopantetheine  (cytoplasm)
   Genes: peg1333

7. ATP:pantetheine-4'-phosphate adenylyltransferase, EC 2.7.7.3
   ATP + Phosphopantetheine <=> PPi + Dephospho-CoA  (cytoplasm)
   Genes: peg1605

8. ATP:dephospho-CoA 3'-phosphotransferase, EC 2.7.1.24
   ATP + Dephospho-CoA => ADP + CoA  (cytoplasm)
   Genes: peg41

9. (R)-4'-Phosphopantothenate:L-cysteine ligase, EC 6.3.2.5
   ATP + L-Cysteine + 4-phosphopantothenate => PPi + AMP + (R)-4'-Phosphopantothenoyl-L-cysteine  (cytoplasm)
   Genes: peg1333